Pathway: Nitrogen cycle - Algibacter luteus
KEGG pathway alut01310
Organism: Algibacter luteus (Prokaryotes > Bacteria > Bacteroidota > Algibacter)
The steps and any description are KEGG's general ones. This genome's genes are matched to them by orthology.
Only part of this genome's gene assignments is listed here.
Class: Pathway map

## Assimilatory nitrate reduction, nitrate => ammonia (module M00531, partly present)
(1) Nitrate => Nitrite. Nitrite + H2O + 2 Oxidized ferredoxin <=> Nitrate + 2 Reduced ferredoxin (R00791, EC 1.7.7.2). Catalysed by ferredoxin-nitrate reductase: O5O44_08220. Alternatively: Nitrite + Acceptor + H2O <=> Nitrate + Reduced acceptor (R00798, EC 1.7.99.-). Catalysed by nitrate reductase (cytochrome): O5O44_08405.
(2) Nitrite => Ammonia. Ammonia + 3 NAD+ + 2 H2O <=> Nitrite + 3 NADH + 3 H+ (R00787, EC 1.7.1.15). Catalysed by nitrite reductase (NADH) large subunit: nirB (O5O44_08180); nitrite reductase (NADH) small subunit: nirD (O5O44_08185).

## Further reactions
Nitrous oxide => Nitrogen. Nitrogen + 2 Ferricytochrome c + H2O <=> Nitrous oxide + 2 Ferrocytochrome c + 2 H+ (R02804, EC 1.7.2.4). Catalysed by nitrous-oxide reductase: nosZ (O5O44_00285).
Nitrate => Nitrite. 2 Ferrocytochrome + Nitrate <=> 2 Ferricytochrome + Nitrite + H2O (R03071, EC 1.9.6.1). Catalysed by nitrate reductase (cytochrome): O5O44_08405.
